Aminoacyl-tRNA biosynthesis in Burkholderia pseudomallei MSHR346
Subsystem of Path2Models BMID000000140748, a genome-scale metabolic model of Burkholderia pseudomallei MSHR346. It holds 25 reactions and 51 genes.
The model assigns no subsystems; reactions are grouped by the KEGG pathway of their KEGG reaction, so a group may be only a fragment of its pathway. Arrows are two-way because the pipeline did not curate directions.

- (6S)-5,6,7,8-tetrahydrofolate + N-formylmethionyl-tRNA(fMet) <-> 10-formyltetrahydrofolate(2-) + Met-tRNA(Met) in the intracellular. 10-Formyltetrahydrofolate:L-methionyl-tRNA N-formyltransferase (EC 2.1.2.9), encoded by GBP346_A0062 or GBP346_A2347.
- H(+) + diphosphate(3-) + AMP + Met-tRNA(Met) <-> ATP + L-methionine zwitterion + tRNA(Met) in the intracellular. L-Methionine:tRNAMet ligase (AMP-forming) (EC 6.1.1.10), encoded by GBP346_A1051 or MetaCyc_GHVQ_1049_MONOMER.
- H(+) + ATP + L-cysteine zwitterion + tRNA(Cys) <-> diphosphate(3-) + AMP + L-cysteinyl-tRNA(Cys) in the intracellular. L-Cysteine:tRNA(Cys) ligase (AMP-forming) (EC 6.1.1.16), encoded by GBP346_A2666 or MetaCyc_GHVQ_2658_MONOMER.
- ATP + L-glutamate + tRNA(Glu) <-> diphosphate(3-) + AMP + L-glutamyl-tRNA(Glu) in the intracellular. L-glutamate:tRNA(Glu) ligase (AMP-forming) (EC 6.1.1.17, 6.1.1.24), encoded by GBP346_A2609 or MetaCyc_GHVQ_2601_MONOMER.
- H2O + ATP + L-glutamine zwitterion + L-glutamyl-tRNA(Glu) <-> 2 H(+) + ADP + L-glutamate + Gln-tRNA(Gln) + phosphate in the intracellular. Glu-tRNA(Gln):L-glutamine amido-ligase(ADP-forming) (EC 6.3.5.7), encoded by GBP346_A0086 or GBP346_A0087 or GBP346_A0088 or GBP346_A3111 or MetaCyc_GHVQ_86_MONOMER or MetaCyc_GHVQ_87_MONOMER or MetaCyc_GHVQ_88_MONOMER.
- H(+) + diphosphate(3-) + AMP + Gln-tRNA(Gln) <-> ATP + L-glutamine zwitterion + tRNA(Gln) in the intracellular. L-Glutamine:tRNA(Gln) ligase (AMP-forming) (EC 6.1.1.18), encoded by GBP346_A1681 or MetaCyc_GHVQ_1677_MONOMER.
- H2O + ATP + L-glutamine zwitterion + L-aspartyl-tRNA(Asn) <-> 2 H(+) + ADP + L-glutamate + Asn-tRNA(Asn) + phosphate in the intracellular. Asp-tRNA(Asn):L-glutamine amido-ligase (ADP-forming) (EC 6.3.5.6), encoded by GBP346_A0086 or GBP346_A0087 or GBP346_A0088 or GBP346_A3111.
- H(+) + diphosphate(3-) + AMP + Asn-tRNA(Asn) <-> L-asparagine zwitterion + ATP + tRNA(Asn) in the intracellular. L-Asparagine:tRNA(Asn) ligase (AMP-forming) (EC 6.1.1.22), no gene assigned.
- H(+) + ATP + tRNA(Gln) + L-glutamate <-> diphosphate(3-) + AMP + L-glutamyl-tRNA(Glu) in the intracellular. L-Glutamate:tRNA(Gln) ligase (AMP-forming) (EC 6.1.1.24), encoded by MetaCyc_GHVQ_2601_MONOMER.
- H(+) + diphosphate(3-) + AMP + L-isoleucyl-tRNA(Ile) <-> L-isoleucine zwitterion + ATP + tRNA(Ile) in the intracellular. L-Isoleucine:tRNA(Ile) ligase (AMP-forming) (EC 6.1.1.5), encoded by GBP346_A0896 or MetaCyc_GHVQ_895_MONOMER.
- H(+) + diphosphate(3-) + AMP + L-histidyl-tRNA(His) <-> L-histidine zwitterion + ATP + tRNA(His) in the intracellular. L-Histidine:tRNA(His) ligase (AMP-forming) (EC 6.1.1.21), encoded by GBP346_A2297 or MetaCyc_GHVQ_2290_MONOMER.
- H(+) + diphosphate(3-) + AMP + L-phenylalanyl-tRNA(Phe) <-> ATP + tRNA(Phe) + L-phenylalanine in the intracellular. L-Phenylalanine:tRNA(Ala) ligase (AMP-forming) (EC 6.1.1.20), encoded by GBP346_A1761 or GBP346_A1762 or MetaCyc_GHVQ_1757_MONOMER or MetaCyc_GHVQ_1758_MONOMER.
- 2 H(+) + diphosphate(3-) + AMP + Arg-tRNA(Arg) <-> ATP + L-argininium(1+) + tRNA(Arg) in the intracellular. L-Arginine:tRNA(Arg) ligase (AMP-forming) (EC 6.1.1.19), encoded by GBP346_A0337 or MetaCyc_GHVQ_337_MONOMER.
- H(+) + diphosphate(3-) + AMP + glycyl-tRNA(Gly) <-> glycine + ATP + tRNA(Gly) in the intracellular. glycine:tRNA(Gly) ligase (AMP-forming) (EC 6.1.1.14), encoded by GBP346_A0629 or GBP346_A0630 or MetaCyc_GHVQ_629_MONOMER or MetaCyc_GHVQ_630_MONOMER.
- ATP + L-aspartate(1-) + tRNA(Asp) <-> diphosphate(3-) + AMP + L-aspartyl-tRNA(Asn) in the intracellular. L-Aspartate:tRNA(Asp) ligase (AMP-forming) (EC 6.1.1.12, 6.1.1.23), encoded by GBP346_A0603 or MetaCyc_GHVQ_603_MONOMER.
- H(+) + diphosphate(3-) + AMP + L-seryl-tRNA(Ser) <-> ATP + L-serine + tRNA(Ser) in the intracellular. L-Serine:tRNA(Ser) ligase (AMP-forming) (EC 6.1.1.11), encoded by GBP346_A3177 or MetaCyc_GHVQ_3168_MONOMER.
- H(+) + ATP + L-serine + tRNA(Sec) <-> diphosphate(3-) + AMP + L-seryl-tRNA(Sec) in the intracellular. L-serine:tRNASec ligase (AMP-forming) (EC 6.1.1.11), encoded by GBP346_A3177 or MetaCyc_GHVQ_3168_MONOMER.
- H(+) + diphosphate(3-) + AMP + L-valyl-tRNA(Val) <-> L-valine zwitterion + ATP + tRNA(Val) in the intracellular. L-Valine:tRNAVal ligase (AMP-forming) (EC 6.1.1.9), encoded by GBP346_A1714 or MetaCyc_GHVQ_1710_MONOMER.
- H(+) + diphosphate(3-) + AMP + Ala-tRNA(Ala) <-> ATP + L-alanine zwitterion + tRNA(Ala) in the intracellular. L-Alanine:tRNA(Ala) ligase (AMP-forming) (EC 6.1.1.7), encoded by GBP346_A1684 or MetaCyc_GHVQ_1680_MONOMER.
- H(+) + ATP + L-lysinium(1+) + MNXM95609 <-> diphosphate(3-) + AMP + L-lysyl-tRNA(Lys) in the intracellular. L-Lysine:tRNALys ligase (AMP-forming) (EC 6.1.1.6), encoded by GBP346_A2770 or MetaCyc_GHVQ_2763_MONOMER.
- H(+) + diphosphate(3-) + AMP + Leu-tRNA(Leu) <-> L-leucine zwitterion + ATP + tRNA(Leu) in the intracellular. L-Leucine:tRNA(Leu) ligase (AMP-forming) (EC 6.1.1.4), encoded by GBP346_A3595 or MetaCyc_GHVQ_3587_MONOMER.
- H(+) + diphosphate(3-) + AMP + L-threonyl-tRNA(Thr) <-> L-threonine zwitterion + ATP + tRNA(Thr) in the intracellular. L-Threonine:tRNA(Thr) ligase (AMP-forming) (EC 6.1.1.3), encoded by GBP346_A1757 or MetaCyc_GHVQ_1753_MONOMER.
- H(+) + diphosphate(3-) + AMP + L-tryptophyl-tRNA(Trp) <-> ATP + tRNA(Trp) + L-tryptophan zwitterion in the intracellular. L-Tryptophan -tRNA(Trp) ligase (AMP-forming) (EC 6.1.1.2), encoded by GBP346_A2745 or MetaCyc_GHVQ_2737_MONOMER.
- H(+) + diphosphate(3-) + AMP + L-tyrosyl-tRNA(Tyr) <-> ATP + L-tyrosine zwitterion + tRNA(Tyr) in the intracellular. L-Tyrosine:tRNA(Tyr) ligase (AMP-forming) (EC 6.1.1.1), encoded by GBP346_A3547 or MetaCyc_GHVQ_3539_MONOMER.
- H(+) + diphosphate(3-) + AMP + L-prolyl-tRNA(Pro) <-> L-proline + ATP + tRNA(Pro) in the intracellular. L-proline:tRNA(Pro) ligase (AMP-forming) (EC 6.1.1.15), encoded by GBP346_A3667 or MetaCyc_GHVQ_3659_MONOMER.

Genes: GBP346_A0062, GBP346_A2347, GBP346_A2609, MetaCyc_GHVQ_2601_MONOMER, GBP346_A0896, MetaCyc_GHVQ_895_MONOMER, GBP346_A2297, MetaCyc_GHVQ_2290_MONOMER, GBP346_A1761, GBP346_A1762, MetaCyc_GHVQ_1757_MONOMER, MetaCyc_GHVQ_1758_MONOMER, GBP346_A0337, MetaCyc_GHVQ_337_MONOMER, GBP346_A1681, MetaCyc_GHVQ_1677_MONOMER, GBP346_A2666, MetaCyc_GHVQ_2658_MONOMER, GBP346_A0629, GBP346_A0630, MetaCyc_GHVQ_629_MONOMER, MetaCyc_GHVQ_630_MONOMER, GBP346_A0603, MetaCyc_GHVQ_603_MONOMER, GBP346_A3177, MetaCyc_GHVQ_3168_MONOMER, GBP346_A1051, MetaCyc_GHVQ_1049_MONOMER, GBP346_A1714, MetaCyc_GHVQ_1710_MONOMER, GBP346_A1684, MetaCyc_GHVQ_1680_MONOMER, GBP346_A2770, MetaCyc_GHVQ_2763_MONOMER, GBP346_A3595, MetaCyc_GHVQ_3587_MONOMER, GBP346_A1757, MetaCyc_GHVQ_1753_MONOMER, GBP346_A2745, MetaCyc_GHVQ_2737_MONOMER, GBP346_A3547, MetaCyc_GHVQ_3539_MONOMER, GBP346_A3667, MetaCyc_GHVQ_3659_MONOMER, GBP346_A0086, GBP346_A0087, GBP346_A0088, GBP346_A3111, MetaCyc_GHVQ_86_MONOMER, MetaCyc_GHVQ_87_MONOMER, MetaCyc_GHVQ_88_MONOMER